KBase model GCF_001702175.1: Glycine, serine and threonine metabolism
Organism: Secundilactobacillus paracollinoides
18 reactions and 22 genes.
The model file names no subsystems; reactions are grouped by the subsystem or pathway that their identifiers have in BiGG, VMH, KEGG or MetaCyc, so a group may be only a fragment of its pathway.

1. ATP:L-aspartate 4-phosphotransferase, EC 2.7.2.4
   ATP + L-Aspartate ⇌ ADP + 4-Phospho-L-aspartate  (cytosol)
   Genes: AYR62_RS09980 and AYR62_RS04070

2. L-Aspartate-4-semialdehyde:NADP+ oxidoreductase (phosphorylating), EC 1.2.1.11
   NADPH + H+ + 4-Phospho-L-aspartate → NADP + Phosphate + L-Aspartate4-semialdehyde  (cytosol)
   Genes: AYR62_RS09945

3. L-Homoserine:NAD+ oxidoreductase, EC 1.1.1.3
   NAD + L-Homoserine ⇌ NADH + H+ + L-Aspartate4-semialdehyde  (cytosol)
   Genes: AYR62_RS08410 and AYR62_RS14150

4. L-Homoserine:NADP+ oxidoreductase, EC 1.1.1.3
   NADP + L-Homoserine ⇌ NADPH + H+ + L-Aspartate4-semialdehyde  (cytosol)
   Genes: AYR62_RS08410 and AYR62_RS14150

5. ATP:(R)-glycerate 3-phosphotransferase, EC 2.7.1.31
   ATP + Glycerate ⇌ ADP + H+ + 3-Phosphoglycerate  (cytosol)
   Genes: AYR62_RS06040

6. 3-Phospho-D-glycerate:NAD+ 2-oxidoreductase, EC 1.1.1.95
   NAD + 3-Phosphoglycerate ⇌ NADH + H+ + 3-Phosphonooxypyruvate  (cytosol)
   Genes: AYR62_RS10380 and AYR62_RS10585 and AYR62_RS13560 and AYR62_RS09775

7. 3-Phosphoserine:2-oxoglutarate aminotransferase, EC 2.6.1.52
   2-Oxoglutarate + phosphoserine ⇌ L-Glutamate + 3-Phosphonooxypyruvate  (cytosol)
   Genes: AYR62_RS10375

8. D-Glycerate:NADP+ 2-oxidoreductase, EC 1.1.1.79, 1.1.1.81
   NADP + Glycerate ⇌ NADPH + H+ + Hydroxypyruvate  (cytosol)
   Genes: AYR62_RS00590

9. D-Glycerate:NAD+ 2-oxidoreductase, EC 1.1.1.26, 1.1.1.29, 1.1.1.81
   NAD + Glycerate ⇌ NADH + H+ + Hydroxypyruvate  (cytosol)
   Genes: AYR62_RS00590

10. ATP:L-homoserine O-phosphotransferase, EC 2.7.1.39
   ATP + L-Homoserine ⇌ ADP + H+ + O-Phospho-L-homoserine  (cytosol)
   Genes: AYR62_RS08405

11. O-phospho-L-homoserine phosphate-lyase (adding water;L-threonine-forming), EC 4.2.3.1, 4.2.99.2
   H2O + O-Phospho-L-homoserine → Phosphate + L-Threonine  (cytosol)
   Genes: AYR62_RS15315

12. L-threonine acetaldehyde-lyase (glycine-forming), EC 4.1.2.5
   L-Threonine ⇌ Glycine + Acetaldehyde  (cytosol)
   Genes: AYR62_RS01615

13. 5,10-Methylenetetrahydrofolate:glycine hydroxymethyltransferase, EC 2.1.2.1
   H2O + Glycine + 5-10-Methylenetetrahydrofolate ⇌ L-Serine + Tetrahydrofolate  (cytosol)
   Genes: AYR62_RS03805

14. L-serine hydro-lyase [adding 1-C-(indol-3-yl)glycerol 3-phosphate; L-tryptophan and glyceraldehyde-3-phosphate-forming], EC 4.2.1.20
   L-Serine + Indoleglycerol phosphate → H2O + L-Tryptophan + Glyceraldehyde3-phosphate  (cytosol)
   Genes: AYR62_RS15005 and AYR62_RS15010

15. S-aminomethyldihydrolipoylprotein:(6S)-tetrahydrofolate aminomethyltransferase (ammonia-forming), EC 2.1.2.10
   Tetrahydrofolate + S-Aminomethyldihydrolipoylprotein → NH3 + 5-10-Methylenetetrahydrofolate + Dihydrolipolprotein  (cytosol)
   Genes: AYR62_RS03885

16. dihydrolipoylprotein:NAD+ oxidoreductase, EC 1.8.1.4
   NAD + Dihydrolipolprotein ⇌ NADH + H+ + Lipoylprotein  (cytosol)
   Genes: AYR62_RS03885 or AYR62_RS03885

17. L-cystathionine cysteine-lyase (deaminating; 2-oxobutanoate-forming), EC 4.4.1.1
   H2O + Cystathionine → NH3 + L-Cysteine + 2-Oxobutyrate  (cytosol)
   Genes: AYR62_RS10760 and AYR62_RS11715

18. D-serine ammonia-lyase, EC 4.3.1.18
   D-Serine → NH3 + Pyruvate  (cytosol)
   Genes: AYR62_RS06285

Genes: AYR62_RS03885, AYR62_RS09980, AYR62_RS04070, AYR62_RS06040, AYR62_RS03805, AYR62_RS08410, AYR62_RS14150, AYR62_RS09945, AYR62_RS00590, AYR62_RS08405, AYR62_RS15315, AYR62_RS10380, AYR62_RS10585, AYR62_RS13560, AYR62_RS09775, AYR62_RS10760, AYR62_RS11715, AYR62_RS06285, AYR62_RS01615, AYR62_RS15005, AYR62_RS15010, AYR62_RS10375